Reactions with no subsystem in an organism or community that the file does not name
Subsystem of iNaus (maureencarey/paradigm), a genome-scale metabolic model of an organism or community that the file does not name. It holds 20 reactions.

- 4-Methyl-2-oxopentanoate + H+ + Lipoamide => S-(3-Methylbutanoyl)-dihydrolipoamide + CO2 in the cytoplasm. 4-Methyl-2-oxopentanoate:lipoamide oxidoreductase(decarboxylating and acceptor-2-methylpropanoylating) (EC 1.2.4.4), no gene assigned.
- Flavodoxin (oxidized) - obsolete + H+ + Nicotinamide adenine dinucleotide phosphate - reduced => Flavodoxin (reduced) - obsolete + Nicotinamide adenine dinucleotide phosphate in the cytoplasm. Flavodoxin reductase (NADPH) (EC 1.19.1.1), no gene assigned.
- 0.1364 L-Alanyl-tRNA(Ala) + 0.1349 L-Arginyl-tRNA(Arg) + 0.6245 L-Asparaginyl-tRNA(Asn) + 0.2994 L-Aspartyl-tRNA(Asp) + 0.0674 L-Cysteinyl-tRNA(Cys) + 0.1 N Formylmethionyl tRNA + 0.1353 L-Glutaminyl-tRNA(Gln) + 0.3505 L-Glutamyl-tRNA(Glu) + 0.1827 Glycyl-tRNA(Gly) + 0.1063 L-Histidyl-tRNA(His) + 0.3566 L-Isoleucyl-tRNA(Ile) + 0.3405 L-Leucyl-tRNA(Leu) + 0.5124 L-Lysine-tRNA (Lys) + 0.1019 L-Methionyl-tRNA (Met) + 0.1823 L-Phenylalanyl-tRNA(Phe) + 0.1085 L-Prolyl-tRNA(Pro) + 0.3055 L-Seryl-tRNA(Ser) + 0.2045 L-Threonyl-tRNA(Thr) + 0.02095 L-Tryptophanyl-tRNA(Trp) + 0.1379 L-Tyrosyl-tRNA(Tyr) + 0.203 L-Valyl-tRNA(Val) => protein in the cytoplasm. protein aggregate reaction for biomass, no gene assigned.
- 1 2 Diacyl sn glycerol dihexadec 9 enoyl n C161 => diacyl - phosphatidylglycerol (total) in the cytoplasm. dgl_prod6, no gene assigned.
- diacyl - phosphatidylglycerol (total) => lipid in the cytoplasm. lipid aggregate reaction for biomass, no gene assigned.
- 1 2 Diacyl sn glycerol ditetradecanoyl n C140 => diacyl - phosphatidylglycerol (total) in the cytoplasm. dgl_prod3, no gene assigned.
- 1 2 Diacyl sn glycerol ditetradec 7 enoyl n C141 => diacyl - phosphatidylglycerol (total) in the cytoplasm. dgl_prod4, no gene assigned.
- 1 2 Diacyl sn glycerol dihexadecanoyl n C160 => diacyl - phosphatidylglycerol (total) in the cytoplasm. dgl_prod5, no gene assigned.
- diacylglycerols (total) => diacyl - phosphatidylglycerol (total) in the cytoplasm. dgl_prod1, no gene assigned.
- 1 2 Diacyl sn glycerol dioctadecanoyl n C180 => diacyl - phosphatidylglycerol (total) in the cytoplasm. dgl_prod7, no gene assigned.
- 1 2 Diacyl sn glycerol dioctadec 11 enoyl n C181 => diacyl - phosphatidylglycerol (total) in the cytoplasm. dgl_prod8, no gene assigned.
- 1 2 Diacyl sn glycerol didodecanoyl n C120 => diacyl - phosphatidylglycerol (total) in the cytoplasm. dgl_prod2, no gene assigned.
- Rtotalcoa c <=> Decanoyl-CoA (n-C10:0CoA) + Dodecanoyl-CoA (n-C12:0CoA) + Hexadecenoyl-CoA (n-C16:1CoA) + Hexanoyl-CoA (n-C6:0CoA) + Octanoyl-CoA (n-C8:0CoA) + Octadecenoyl-CoA (n-C18:1CoA) + Palmitoyl-CoA (n-C16:0CoA) + Stearoyl-CoA (n-C18:0CoA) + Tetradecanoyl-CoA (n-C14:0CoA) + Tetradecenoyl-CoA (n-C14:1CoA) in the cytoplasm. lipid2, no gene assigned.
- Phosphatidylethanolamine (dihexadec-9enoyl, n-C16:1) => Phosphatidylethanolamine (total) in the cytoplasm. pe_prod5, no gene assigned.
- 1-Acyl-sn-glycero-3-phosphoethanolamine (n-C18:1) => Phosphatidylethanolamine (total) in the cytoplasm. pe_prod15, no gene assigned.
- Phosphatidylethanolamine (dihexadecanoyl, n-C16:0) => Phosphatidylethanolamine (total) in the cytoplasm. pe_prod4, no gene assigned.
- Phosphatidylethanolamine (ditetradecanoyl, n-C14:0) => Phosphatidylethanolamine (total) in the cytoplasm. pe_prod2, no gene assigned.
- L-Cysteine + H+ + Nicotinamide adenine dinucleotide phosphate - reduced => L-Alanine + Hydrogen sulfide + Nicotinamide adenine dinucleotide phosphate in the cytoplasm. Cysteine lyase (nadph), no gene assigned.
- 0.1364 L-Alanine + 0.1349 L-Arginine + 0.6245 L-Asparagine + 0.2994 L-Aspartate + 60.01 ATP + 0.0674 L-Cysteine + 0.1353 L-Glutamine + 0.3505 L-Glutamate + 0.1827 Glycine + 0.1063 L-Histidine + 0.3566 L-Isoleucine + 0.3405 L-Leucine + 0.5124 L-Lysine + 0.1019 L-Methionine + 0.1823 L-Phenylalanine + 0.1085 L-Proline + 0.3055 L-Serine + 0.2045 L-Threonine + 0.02095 L-Tryptophan + 0.1379 L-Tyrosine + 0.203 L-Valine => 59.81 ADP + biomass + 59.81 H+ + 59.806 Phosphate in the cytoplasm. generic_biomass, no gene assigned.
- Rtotal c <=> Decanoate (n-C10:0) + Dodecanoate (n-C12:0) + Hexadecanoate (n-C16:0) + Hexadecenoate (n-C16:1) + Hexanoate (n-C6:0) + Octadecanoate (n-C18:0) + Octadecenoate (n-C18:1) + Octanoate (n-C8:0) + Tetradecanoate (n-C14:0) + Tetradecenoate (n-C14:1) in the cytoplasm. lipid1, no gene assigned.